Metabolic pathways - Thalassotalea sp. PS06 (part 8 of 8)
KEGG pathway thap01100
Organism: Thalassotalea sp. PS06 (Prokaryotes > Bacteria > other Gammaproteobacteria > Thalassotalea)
Genes are placed on KEGG's reference pathway by orthology. The organism may not use every step.

## Further reactions
* Lactosylceramide <=> Glucosylceramide. Lactosylceramide + H2O <=> Glucosylceramide + D-Galactose (R03355, EC 3.2.1.23). Catalysed by beta-galactosidase: FNC98_01930, FNC98_01990, FNC98_13000.
* Lactosylceramide sulfate <=> Gangliotriaosylceramide-II3 sulfate. Gangliotriaosylceramide-II3 sulfate + H2O <=> Lactosylceramide sulfate + N-Acetyl-D-galactosamine (R12963, EC 3.2.1.52). Catalysed by hexosaminidase: FNC98_11355.
* Glutathione <=> Cys-Gly. Glutathione + H2O <=> Cys-Gly + L-Glutamate (R00494, EC 3.4.19.13). Catalysed by gamma-glutamyltranspeptidase / glutathione hydrolase: ggt (FNC98_06160), ggt (FNC98_06745), ggt (FNC98_12755).
* Cys-Gly <=> Glycine + L-Cysteine. Cys-Gly + H2O <=> L-Cysteine + Glycine (R00899, EC 3.4.11.1, 3.4.11.2, 3.4.11.23, 3.4.13.-). Catalysed by leucyl aminopeptidase: FNC98_12635, FNC98_12745, pepA (FNC98_13155); aminopeptidase N: pepN (FNC98_07310); dipeptidase D: FNC98_15030; PepB aminopeptidase: pepB (FNC98_01475).
* Glutathione <=> (5-L-Glutamyl)-L-amino acid. Glutathione + L-Amino acid <=> Cys-Gly + (5-L-Glutamyl)-L-amino acid (R01262, EC 2.3.2.2). Catalysed by gamma-glutamyltranspeptidase / glutathione hydrolase: ggt.
* Glutathione <=> R-S-Glutathione. RX + Glutathione <=> Halide + R-S-Glutathione (R03522, EC 2.5.1.18). Catalysed by glutathione S-transferase: FNC98_07695, FNC98_08865, FNC98_15405, FNC98_15680.
* R-S-Glutathione <=> R-S-Cysteinylglycine. R-S-Glutathione + H2O <=> R-S-Cysteinylglycine + L-Glutamate (R03916, EC 2.3.2.2). Catalysed by gamma-glutamyltranspeptidase / glutathione hydrolase: ggt.
* R-S-Cysteinylglycine <=> S-Substituted L-cysteine. R-S-Cysteinylglycine + H2O <=> S-Substituted L-cysteine + Glycine (R04951, EC 3.4.11.1, 3.4.11.2, 3.4.11.23, 3.4.13.-). Catalysed by leucyl aminopeptidase: FNC98_12635, FNC98_12745, pepA; aminopeptidase N: pepN; dipeptidase D: FNC98_15030; PepB aminopeptidase: pepB.
* Glutathione disulfide <=> Glutathione. 2 Glutathione + NADP+ <=> Glutathione disulfide + NADPH + H+ (R00115, EC 1.8.1.7). Catalysed by glutathione reductase (NADPH): gorA (FNC98_00310).
* Glutathione disulfide <=> Glutathione. Hydrogen peroxide + 2 Glutathione <=> Glutathione disulfide + 2 H2O (R00274, EC 1.11.1.9). Catalysed by glutathione peroxidase: FNC98_03945, FNC98_08730.
* Glutathione disulfide <=> Glutathione. 2 Glutathione + ROOH <=> Glutathione disulfide + H2O + ROH (R12578, EC 1.11.1.27). Catalysed by glutathione-dependent peroxiredoxin: FNC98_00445; glutaredoxin/glutathione-dependent peroxiredoxin: FNC98_00360.
* (R)-2,3-Dihydroxypropane-1-sulfonate <=> (2R)-3-Sulfolactate. (R)-2,3-Dihydroxypropane-1-sulfonate + 2 NAD+ + H2O <=> (2R)-3-Sulfolactate + 2 NADH + 2 H+ (R09545, EC 1.1.1.308). Catalysed by sulfopropanediol 3-dehydrogenase: hisD (FNC98_06420).
* Peptide <=> L-Proline. Peptide + H2O <=> L-Proline + Peptide (R00135, EC 3.4.11.5). Catalysed by proline iminopeptidase: pip (FNC98_14405).
* 4-Hydroxy-2-oxoglutarate <=> Glyoxylate. 4-Hydroxy-2-oxoglutarate <=> Pyruvate + Glyoxylate (R00470, EC 4.1.3.42). Catalysed by 2-dehydro-3-deoxyphosphogluconate aldolase / (4S)-4-hydroxy-2-oxoglutarate aldolase: eda, FNC98_08470.
* L-Asparagine <=> L-Aspartate. L-Asparagine + H2O <=> L-Aspartate + Ammonia (R00485, EC 3.5.1.1). Catalysed by L-asparaginase: ansA (FNC98_08115); L-asparaginase / beta-aspartyl-peptidase: FNC98_08670.
* L-Asparagine <=> L-Aspartate. ATP + L-Aspartate + L-Glutamine + H2O <=> AMP + Diphosphate + L-Asparagine + L-Glutamate (R00578, EC 6.3.5.4). Catalysed by asparagine synthase (glutamine-hydrolysing): FNC98_07365.
* ITP <=> IMP. ITP + H2O <=> IMP + Diphosphate (R00720, EC 3.6.1.66). Catalysed by XTP/dITP diphosphohydrolase: FNC98_03060; nucleoside triphosphate diphosphatase: mazG.
* ITP <=> IDP. ATP + IDP <=> ADP + ITP (R00722, EC 2.7.4.6). Catalysed by nucleoside-diphosphate kinase: FNC98_02870.
* Ethanol <=> Acetaldehyde. Ethanol + NAD+ <=> Acetaldehyde + NADH + H+ (R00754, EC 1.1.1.1). Catalysed by S-(hydroxymethyl)glutathione dehydrogenase / alcohol dehydrogenase: FNC98_15105.
* ADP-ribose <=> D-Ribose 5-phosphate. ADP-ribose + H2O <=> AMP + D-Ribose 5-phosphate (R01054, EC 3.6.1.13, 3.6.1.-). Catalysed by ADP-ribose diphosphatase: FNC98_13465; ADP compounds hydrolase: nudE (FNC98_15015).
* Cob(I)alamin <=> Cobamide coenzyme. ATP + Cob(I)alamin <=> Triphosphate + Cobamide coenzyme (R01492, EC 2.5.1.17). Catalysed by cob(I)alamin adenosyltransferase: FNC98_10645; cob(I)alamin adenosyltransferase: cobO.
* Deoxycytidine <=> dCMP. dCMP + H2O <=> Deoxycytidine + Orthophosphate (R01664, EC 3.1.3.5). Catalysed by 5'/3'-nucleotidase: surE.
* Pyridoxal <=> Pyridoxamine. Pyridoxamine + H2O + Oxygen <=> Pyridoxal + Ammonia + Hydrogen peroxide (R01710, EC 1.4.3.5). Catalysed by pyridoxamine 5'-phosphate oxidase: pdxH.
* Pyridoxal <=> Pyridoxine. Pyridoxine + Oxygen <=> Pyridoxal + Hydrogen peroxide (R01711, EC 1.4.3.5). Catalysed by pyridoxamine 5'-phosphate oxidase: pdxH.
* (R)-S-Lactoylglutathione <=> (R)-Lactate. (R)-S-Lactoylglutathione + H2O <=> Glutathione + (R)-Lactate (R01736, EC 3.1.2.6). Catalysed by hydroxyacylglutathione hydrolase: FNC98_06545, gloB (FNC98_08855).
* 2-Keto-D-gluconic acid <=> D-Gluconic acid. D-Gluconic acid + FAD <=> 2-Keto-D-gluconic acid + FADH2 (R01741, EC 1.1.99.3). Catalysed by gluconate 2-dehydrogenase gamma chain: FNC98_16365.
* O-Acetyl-L-homoserine <=> L-Homoserine. Acetyl-CoA + L-Homoserine <=> CoA + O-Acetyl-L-homoserine (R01776, EC 2.3.1.31). Catalysed by homoserine O-acetyltransferase/O-succinyltransferase: FNC98_03850; homoserine O-succinyltransferase/O-acetyltransferase: metA.
* D-Glucosamine <=> D-Glucosamine 6-phosphate. ATP + D-Glucosamine <=> ADP + D-Glucosamine 6-phosphate (R01961, EC 2.7.1.8). Catalysed by glucosamine kinase: FNC98_11350.
* O-Acetyl-L-homoserine <=> L-Homocysteine. O-Acetyl-L-homoserine + Thiosulfate + Thioredoxin + H+ <=> L-Homocysteine + Sulfite + Thioredoxin disulfide + Acetate (R02026). Catalysed by cystathionine gamma-synthase: metB.
* Imidazole-4-acetaldehyde <=> Imidazole-4-acetate. Imidazole-4-acetaldehyde + NAD+ + H2O <=> Imidazole-4-acetate + NADH + H+ (R04065, EC 1.2.1.3). Catalysed by aldehyde dehydrogenase (NAD+): FNC98_11105.
* Arachidonate <=> Phosphatidylcholine. Phosphatidylcholine + H2O <=> 1-Acyl-sn-glycero-3-phosphocholine + Arachidonate (R01317, EC 3.1.1.4). Catalysed by phospholipase A1/A2: FNC98_00270.
* Nicotinamide-beta-riboside <=> Nicotinamide. Nicotinamide-beta-riboside + Orthophosphate <=> Nicotinamide + alpha-D-Ribose 1-phosphate (R02294, EC 2.4.2.1). Catalysed by purine-nucleoside phosphorylase: deoD.
* Nicotinamide-beta-riboside <=> Nicotinamide D-ribonucleotide. Nicotinamide D-ribonucleotide + H2O <=> Nicotinamide-beta-riboside + Orthophosphate (R02323, EC 3.1.3.5). Catalysed by 5'/3'-nucleotidase: surE.
* Nicotinamide D-ribonucleotide <=> NAD+. NAD+ + H2O <=> AMP + Nicotinamide D-ribonucleotide (R00103, EC 3.6.1.9). Catalysed by nucleoside triphosphate diphosphatase: mazG.
* Nicotinamide D-ribonucleotide <=> NAD+. ATP + Nicotinamide D-ribonucleotide <=> Diphosphate + NAD+ (R00137, EC 2.7.7.18). Catalysed by nicotinate-nucleotide adenylyltransferase: nadD.
* Deoxyuridine <=> dUMP. dUMP + H2O <=> Deoxyuridine + Orthophosphate (R02102, EC 3.1.3.5). Catalysed by 5'/3'-nucleotidase: surE.
* Deoxyuridine <=> Uracil. Deoxyuridine + Orthophosphate <=> Uracil + 2-Deoxy-D-ribose 1-phosphate (R02484, EC 2.4.2.1). Catalysed by purine-nucleoside phosphorylase: deoD.
* (R)-Lactaldehyde <=> Methylglyoxal. (R)-Lactaldehyde + NAD+ <=> Methylglyoxal + NADH + H+ (R02527, EC 1.1.1.79). Catalysed by glyoxylate/hydroxypyruvate reductase: FNC98_10980.
* (R)-S-Lactoylglutathione <=> Methylglyoxal. (R)-S-Lactoylglutathione <=> Glutathione + Methylglyoxal (R02530, EC 4.4.1.5). Catalysed by lactoylglutathione lyase: gloA (FNC98_05910).
* N-Trimethyl-2-aminoethylphosphonate <=> CMP-N-trimethyl-2-aminoethylphosphonate. CTP + N-Trimethyl-2-aminoethylphosphonate <=> Diphosphate + CMP-N-trimethyl-2-aminoethylphosphonate (R02590, EC 2.7.7.15). Catalysed by choline-phosphate cytidylyltransferase: FNC98_11690.
* beta-D-Fructose 6-phosphate <=> alpha-D-Glucose 6-phosphate. alpha-D-Glucose 6-phosphate <=> beta-D-Fructose 6-phosphate (R02740, EC 5.3.1.9). Catalysed by glucose-6-phosphate isomerase: FNC98_02580.
* 2-Deoxy-D-ribose 1-phosphate <=> 2-Deoxy-D-ribose 5-phosphate (R02749, EC 5.4.2.7). Catalysed by phosphopentomutase: FNC98_07735.
* 2-Deoxy-D-ribose 5-phosphate <=> D-Glyceraldehyde 3-phosphate. 2-Deoxy-D-ribose 5-phosphate <=> D-Glyceraldehyde 3-phosphate + Acetaldehyde (R01066, EC 4.1.2.4). Catalysed by deoxyribose-phosphate aldolase: deoC (FNC98_07720).
* 3-Oxoacyl-[acyl-carrier protein] <=> (3R)-3-Hydroxyacyl-[acyl-carrier protein]. (3R)-3-Hydroxyacyl-[acyl-carrier protein] + NADP+ <=> 3-Oxoacyl-[acyl-carrier protein] + NADPH + H+ (R02767, EC 1.1.1.100). Catalysed by 3-oxoacyl-[acyl-carrier protein] reductase: FNC98_00190, FNC98_05275, fabG, FNC98_16715.
* (3R)-3-Hydroxyacyl-[acyl-carrier protein] <=> trans-2,3-Dehydroacyl-[acyl-carrier protein]. (3R)-3-Hydroxyacyl-[acyl-carrier protein] <=> trans-2,3-Dehydroacyl-[acyl-carrier protein] + H2O (R10208, EC 4.2.1.59). Catalysed by 3-hydroxyacyl-[acyl-carrier protein] dehydratase / trans-2-decenoyl-[acyl-carrier protein] isomerase: fabA; 3-hydroxyacyl-[acyl-carrier-protein] dehydratase: fabZ.
* UDP-N-acetylmuramoyl-L-alanine <=> UDP-N-acetylmuramoyl-L-alanyl-D-glutamate. ATP + UDP-N-acetylmuramoyl-L-alanine + D-Glutamate <=> ADP + Orthophosphate + UDP-N-acetylmuramoyl-L-alanyl-D-glutamate (R02783, EC 6.3.2.9). Catalysed by UDP-N-acetylmuramoylalanine--D-glutamate ligase: murD (FNC98_02635).
* UDP-N-acetylmuramoyl-L-alanyl-gamma-D-glutamyl-L-lysine <=> UDPMurNAc(oyl-L-Ala-D-gamma-Glu-L-Lys-D-Ala-D-Ala). ATP + UDP-N-acetylmuramoyl-L-alanyl-gamma-D-glutamyl-L-lysine + D-Alanyl-D-alanine <=> ADP + Orthophosphate + UDPMurNAc(oyl-L-Ala-D-gamma-Glu-L-Lys-D-Ala-D-Ala) (R04573, EC 6.3.2.10). Catalysed by UDP-N-acetylmuramoyl-tripeptide--D-alanyl-D-alanine ligase: murF.
* UDPMurNAc(oyl-L-Ala-D-gamma-Glu-L-Lys-D-Ala-D-Ala) <=> MurAc(oyl-L-Ala-D-gamma-Glu-L-Lys-D-Ala-D-Ala)-diphospho-undecaprenol. UDPMurNAc(oyl-L-Ala-D-gamma-Glu-L-Lys-D-Ala-D-Ala) + di-trans,poly-cis-Undecaprenyl phosphate <=> UMP + MurAc(oyl-L-Ala-D-gamma-Glu-L-Lys-D-Ala-D-Ala)-diphospho-undecaprenol (R05629, EC 2.7.8.13). Catalysed by phospho-N-acetylmuramoyl-pentapeptide-transferase: mraY.
* MurAc(oyl-L-Ala-D-gamma-Glu-L-Lys-D-Ala-D-Ala)-diphospho-undecaprenol <=> Undecaprenyl-diphospho-N-acetylmuramoyl-(N-acetylglucosamine)-L-alanyl-gamma-D-glutamyl-L-lysyl-D-alanyl-D-alanine. MurAc(oyl-L-Ala-D-gamma-Glu-L-Lys-D-Ala-D-Ala)-diphospho-undecaprenol + UDP-N-acetyl-alpha-D-glucosamine <=> Undecaprenyl-diphospho-N-acetylmuramoyl-(N-acetylglucosamine)-L-alanyl-gamma-D-glutamyl-L-lysyl-D-alanyl-D-alanine + UDP (R05662, EC 2.4.1.227). Catalysed by UDP-N-acetylglucosamine--N-acetylmuramyl-(pentapeptide) pyrophosphoryl-undecaprenol N-acetylglucosamine transferase: murG.
* XTP <=> Xanthosine 5'-phosphate. XTP + H2O <=> Xanthosine 5'-phosphate + Diphosphate (R02720, EC 3.6.1.66). Catalysed by XTP/dITP diphosphohydrolase: FNC98_03060.
* Pantetheine <=> Pantetheine 4'-phosphate. ATP + Pantetheine <=> ADP + Pantetheine 4'-phosphate (R02971, EC 2.7.1.33). Catalysed by type III pantothenate kinase: FNC98_14940.
* Leukotriene B4 <=> Leukotriene A4. Leukotriene A4 + H2O <=> Leukotriene B4 (R03057, EC 3.3.2.6). Catalysed by leukotriene-A4 hydrolase: FNC98_06655.
* UDP-N-acetylmuramoyl-L-alanine <=> UDP-N-acetylmuramate. ATP + UDP-N-acetylmuramate + L-Alanine <=> ADP + Orthophosphate + UDP-N-acetylmuramoyl-L-alanine (R03193, EC 6.3.2.8). Catalysed by UDP-N-acetylmuramate--alanine ligase: murC (FNC98_02650).
* O-Acetyl-L-homoserine <=> L-Cystathionine. O-Acetyl-L-homoserine + L-Cysteine <=> L-Cystathionine + Acetate (R03217, EC 2.5.1.48). Catalysed by cystathionine gamma-synthase: metB.
* 4-Trimethylammoniobutanal <=> 4-Trimethylammoniobutanoate. 4-Trimethylammoniobutanal + NAD+ + H2O <=> 4-Trimethylammoniobutanoate + NADH + H+ (R03283, EC 1.2.1.3). Catalysed by aldehyde dehydrogenase (NAD+): FNC98_11105.
* 3-Carboxy-cis,cis-muconate <=> 3,4-Dihydroxybenzoate. 3,4-Dihydroxybenzoate + Oxygen <=> 3-Carboxy-cis,cis-muconate (R01631, EC 1.13.11.3). Catalysed by protocatechuate 3,4-dioxygenase, beta subunit: FNC98_09310.
* 3'-AMP <=> Adenosine. 3'-AMP + H2O <=> Adenosine + Orthophosphate (R01562, EC 3.1.3.6). Catalysed by 5'/3'-nucleotidase: surE.
* 3'-UMP <=> Uridine. 3'-UMP + H2O <=> Uridine + Orthophosphate (R01877, EC 3.1.3.6). Catalysed by 5'/3'-nucleotidase: surE.
* Carbamate <=> Carbamoyl phosphate. ATP + Carbamate <=> ADP + Carbamoyl phosphate (R01395, EC 6.3.5.5). Catalysed by carbamoyl-phosphate synthase large subunit: carB; carbamoyl-phosphate synthase small subunit: carA.
* L-Selenocysteine <=> L-Alanine + Hydrogen selenide. L-Selenocysteine + Reduced acceptor <=> Hydrogen selenide + L-Alanine + Acceptor (R03599, EC 4.4.1.16). Catalysed by cysteine desulfurase / selenocysteine lyase: sufS (FNC98_09345).
* Linoleate <=> Phosphatidylcholine. Phosphatidylcholine + H2O <=> 1-Acyl-sn-glycero-3-phosphocholine + Linoleate (R07064, EC 3.1.1.4). Catalysed by phospholipase A1/A2: FNC98_00270.
* Glutaminyl-tRNA <=> L-Glutamine. ATP + L-Glutamine + tRNA(Gln) <=> AMP + Diphosphate + Glutaminyl-tRNA (R03652, EC 6.1.1.18). Catalysed by glutaminyl-tRNA synthetase: glnS (FNC98_06835).
* 3'-CMP <=> Cytidine. 3'-CMP + H2O <=> Cytidine + Orthophosphate (R02370, EC 3.1.3.6). Catalysed by 5'/3'-nucleotidase: surE.
* 3-Hydroxyisovaleryl-CoA <=> 3-Methylcrotonyl-CoA. 3-Hydroxyisovaleryl-CoA <=> 3-Methylcrotonyl-CoA + H2O (R04137, EC 4.2.1.17). Catalysed by 3-hydroxyacyl-CoA dehydrogenase / enoyl-CoA hydratase / 3-hydroxybutyryl-CoA epimerase: fadJ; 3-hydroxyacyl-CoA dehydrogenase / enoyl-CoA hydratase / 3-hydroxybutyryl-CoA epimerase / enoyl-CoA isomerase: fadB.
* Globoside <=> alpha-D-Galactosyl-(1->4)-beta-D-galactosyl-(1->4)-beta-D-glucosyl-(1<->1)-ceramide. alpha-D-Galactosyl-(1->4)-beta-D-galactosyl-(1->4)-beta-D-glucosyl-(1<->1)-ceramide + N-Acetyl-D-galactosamine <=> Globoside + H2O (R04184, EC 3.2.1.52). Catalysed by hexosaminidase: FNC98_11355.
* (2S,3S)-3-Hydroxy-2-methylbutanoyl-CoA <=> 2-Methylacetoacetyl-CoA. (2S,3S)-3-Hydroxy-2-methylbutanoyl-CoA + NAD+ <=> 2-Methylacetoacetyl-CoA + NADH + H+ (R04203, EC 1.1.1.35). Catalysed by 3-hydroxyacyl-CoA dehydrogenase / enoyl-CoA hydratase / 3-hydroxybutyryl-CoA epimerase: fadJ; 3-hydroxyacyl-CoA dehydrogenase / enoyl-CoA hydratase / 3-hydroxybutyryl-CoA epimerase / enoyl-CoA isomerase: fadB.
* (2S,3S)-3-Hydroxy-2-methylbutanoyl-CoA <=> 2-Methylbut-2-enoyl-CoA. (2S,3S)-3-Hydroxy-2-methylbutanoyl-CoA <=> 2-Methylbut-2-enoyl-CoA + H2O (R04204, EC 4.2.1.17). Catalysed by 3-hydroxyacyl-CoA dehydrogenase / enoyl-CoA hydratase / 3-hydroxybutyryl-CoA epimerase: fadJ; 3-hydroxyacyl-CoA dehydrogenase / enoyl-CoA hydratase / 3-hydroxybutyryl-CoA epimerase / enoyl-CoA isomerase: fadB.
* N-Acetyl-D-galactosaminyl-(N-acetylneuraminyl)-D-galactosyl-D-glucosylceramide <=> GM3. N-Acetyl-D-galactosaminyl-(N-acetylneuraminyl)-D-galactosyl-D-glucosylceramide + H2O <=> GM3 + N-Acetyl-D-galactosamine (R04586, EC 3.2.1.52). Catalysed by hexosaminidase: FNC98_11355.
* 5-Hydroxyindoleacetaldehyde <=> 5-Hydroxyindoleacetate. 5-Hydroxyindoleacetaldehyde + NAD+ + H2O <=> 5-Hydroxyindoleacetate + H+ + NADH (R04903, EC 1.2.1.3). Catalysed by aldehyde dehydrogenase (NAD+): FNC98_11105.
* L-Selenocysteine <=> L-Selenocystathionine. O-Phosphorylhomoserine + L-Selenocysteine <=> L-Selenocystathionine + Orthophosphate (R04944, EC 2.5.1.48). Catalysed by cystathionine gamma-synthase: metB.
* L-Selenocystathionine <=> Selenohomocysteine. L-Selenocystathionine + H2O <=> Selenohomocysteine + Ammonia + Pyruvate (R04941, EC 4.4.1.13). Catalysed by cysteine-S-conjugate beta-lyase: FNC98_07640.
* Selenohomocysteine <=> L-Selenomethionine. Selenohomocysteine + 5-Methyltetrahydropteroyltri-L-glutamate <=> L-Selenomethionine + Tetrahydropteroyltri-L-glutamate (R09365, EC 2.1.1.13). Catalysed by 5-methyltetrahydrofolate--homocysteine methyltransferase: metH.
* L-Selenomethionine <=> Methaneselenol. L-Selenomethionine + H2O <=> Methaneselenol + Ammonia + 2-Oxobutanoate (R04770, EC 4.4.1.11). Catalysed by methionine-gamma-lyase: megL.
* L-Selenomethionine <=> Selenomethionyl-tRNA(Met). ATP + L-Selenomethionine + tRNA(Met) <=> AMP + Diphosphate + Selenomethionyl-tRNA(Met) (R04773, EC 6.1.1.10). Catalysed by methionyl-tRNA synthetase: metG (FNC98_06935).
* L-Selenocysteine <=> L-Selenocystathionine. O-Succinyl-L-homoserine + L-Selenocysteine <=> L-Selenocystathionine + Succinate (R04946, EC 2.5.1.48). Catalysed by cystathionine gamma-synthase: metB.
* GA2 <=> Lactosylceramide. GA2 + H2O <=> Lactosylceramide + N-Acetyl-D-galactosamine (R03492, EC 3.2.1.52). Catalysed by hexosaminidase: FNC98_11355.
* Guanosine 3'-phosphate <=> Guanosine. Guanosine 3'-phosphate + H2O <=> Guanosine + Orthophosphate (R02148, EC 3.1.3.6). Catalysed by 5'/3'-nucleotidase: surE.
* trans-3-Chloroacrylic acid <=> trans-3-Chloroallyl aldehyde. trans-3-Chloroallyl aldehyde + H2O <=> trans-3-Chloroacrylic acid + 2 H+ (R05237, EC 1.2.1.3). Catalysed by aldehyde dehydrogenase (NAD+): FNC98_11105.
* trans-3-Chloroallyl aldehyde <=> trans-3-Chloro-2-propene-1-ol. trans-3-Chloro-2-propene-1-ol + NAD+ <=> trans-3-Chloroallyl aldehyde + NADH + H+ (R05233, EC 1.1.1.1). Catalysed by S-(hydroxymethyl)glutathione dehydrogenase / alcohol dehydrogenase: FNC98_15105.
* cis-3-Chloroacrylic acid <=> cis-3-Chloroallyl aldehyde. cis-3-Chloroallyl aldehyde + H2O <=> cis-3-Chloroacrylic acid + 2 H+ (R05238, EC 1.2.1.3). Catalysed by aldehyde dehydrogenase (NAD+): FNC98_11105.
* cis-3-Chloroallyl aldehyde <=> cis-3-Chloro-2-propene-1-ol. cis-3-Chloro-2-propene-1-ol + NAD+ <=> cis-3-Chloroallyl aldehyde + NADH + H+ (R05234, EC 1.1.1.1). Catalysed by S-(hydroxymethyl)glutathione dehydrogenase / alcohol dehydrogenase: FNC98_15105.
* Chloroacetic acid <=> Chloroacetaldehyde. Chloroacetaldehyde + NAD+ + H2O <=> Chloroacetic acid + NADH + H+ (R05286, EC 1.2.1.3). Catalysed by aldehyde dehydrogenase (NAD+): FNC98_11105.
* cis-2-Chloro-4-carboxymethylenebut-2-en-1,4-olide <=> 2-Chloromaleylacetate. cis-2-Chloro-4-carboxymethylenebut-2-en-1,4-olide + H2O <=> 2-Chloromaleylacetate (R05511, EC 3.1.1.45). Catalysed by carboxymethylenebutenolidase: FNC98_09375.
* Reduced riboflavin <=> Riboflavin. Reduced riboflavin + NADP+ <=> Riboflavin + NADPH + H+ (R05707, EC 1.5.1.41). Catalysed by NAD(P)H-flavin reductase: FNC98_15455.
* L-Allothreonine <=> Glycine. L-Allothreonine <=> Glycine + Acetaldehyde (R06171, EC 4.1.2.48). Catalysed by threonine aldolase: ltaE.
* 1-(1-Alkenyl)-sn-glycero-3-phosphoethanolamine <=> O-1-Alk-1-enyl-2-acyl-sn-glycero-3-phosphoethanolamine. O-1-Alk-1-enyl-2-acyl-sn-glycero-3-phosphoethanolamine + H2O <=> 1-(1-Alkenyl)-sn-glycero-3-phosphoethanolamine + Carboxylate (R07379, EC 3.1.1.4). Catalysed by phospholipase A1/A2: FNC98_00270.
* 4-Fluoromuconolactone <=> 2-Maleylacetate. 4-Fluoromuconolactone + H2O <=> 2-Maleylacetate + Hydrofluoric acid (R08121, EC 3.1.1.45). Catalysed by carboxymethylenebutenolidase: FNC98_09375.
* Reduced riboflavin <=> Riboflavin. Reduced riboflavin + NAD+ <=> Riboflavin + NADH + H+ (R09750, EC 1.5.1.41). Catalysed by NAD(P)H-flavin reductase: FNC98_15455.
* Linamarin <=> Acetone cyanohydrin. Linamarin + H2O <=> Acetone cyanohydrin + beta-D-Glucose (R10040, EC 3.2.1.21). Catalysed by beta-glucosidase: FNC98_01840, FNC98_03290; beta-glucosidase: FNC98_03280.
* (S)-2-Aminobutanoate <=> 2-Oxobutanoate. (S)-2-Aminobutanoate + 2-Oxoglutarate <=> 2-Oxobutanoate + L-Glutamate (R10991, EC 2.6.1.42). Catalysed by branched-chain amino acid aminotransferase: FNC98_15795, FNC98_16130.
* (S)-2-Aminobutanoate <=> gamma-L-Glutamyl-L-2-aminobutyrate. ATP + L-Glutamate + (S)-2-Aminobutanoate <=> ADP + Orthophosphate + gamma-L-Glutamyl-L-2-aminobutyrate (R10993, EC 6.3.2.2). Catalysed by glutamate---cysteine ligase: FNC98_03590.
* gamma-L-Glutamyl-L-2-aminobutyrate <=> Ophthalmate. ATP + gamma-L-Glutamyl-L-2-aminobutyrate + Glycine <=> ADP + Orthophosphate + Ophthalmate (R10994, EC 6.3.2.3). Catalysed by glutathione synthase: gshB.
* H. pylori KDO2-lipid IVA <=> Stearoyl-KDO2-lipid IVA. Octadecanoyl-[acyl-carrier protein] + H. pylori KDO2-lipid IVA <=> Stearoyl-KDO2-lipid IVA + Acyl-carrier protein (R12193, EC 2.3.1.-). Catalysed by Kdo2-lipid IVA lauroyltransferase/acyltransferase: lpxL.
* Acyl-[acyl-carrier protein] <=> Acyl phosphate. Acyl-[acyl-carrier protein] + Orthophosphate <=> Acyl phosphate + Acyl-carrier protein (R12240, EC 2.3.1.274). Catalysed by phosphate acyltransferase: plsX (FNC98_07145).
* Daidzin <=> Daidzein. Daidzin + H2O <=> Daidzein + beta-D-Glucose (R13051, EC 3.2.1.21). Catalysed by beta-glucosidase: FNC98_01840, FNC98_03290; beta-glucosidase: FNC98_03280.
* D-Cysteate <=> Pyruvate. D-Cysteate + H2O <=> Pyruvate + HSO3- + Ammonia (R13759). Catalysed by L-cysteate sulfo-lyase: FNC98_09245.
* Acyl-[acyl-carrier protein] + Malonyl-[acyl-carrier protein] <=> 3-Oxoacyl-[acyl-carrier protein] + CO2 + Acyl-carrier protein (R02768, EC 2.3.1.179, 2.3.1.41). Catalysed by 3-oxoacyl-[acyl-carrier-protein] synthase I: fabB; 3-oxoacyl-[acyl-carrier-protein] synthase II: fabF.

## Other genes on the map
* ccoN (FNC98_07545): cytochrome-c oxidase, cbb3-type subunit I [K00404; EC 7.1.1.9]
* ccoO (FNC98_07540): cytochrome-c oxidase, cbb3-type subunit II [K00405]
* ccoP (FNC98_07530): cytochrome-c oxidase, cbb3-type subunit III [K00406]
* FNC98_07535: CcoQ/FixQ family Cbb3-type cytochrome c oxidase assembly chaperone [K00407]
* petA (FNC98_02520): ubiquinol-cytochrome c reductase iron-sulfur subunit [K00411; EC 7.1.1.8]
* FNC98_02525: cytochrome bc complex cytochrome b subunit [K00412]
* FNC98_02530: cytochrome c1 [K00413]
* FNC98_14785: acyl-CoA desaturase [K00507; EC 1.14.19.1]
* atpB (FNC98_16675): F0F1 ATP synthase subunit A [K02108]
* atpF (FNC98_16665): F0F1 ATP synthase subunit B [K02109]
* atpE (FNC98_16670): F0F1 ATP synthase subunit C [K02110]
* atpA (FNC98_16655): F0F1 ATP synthase subunit alpha [K02111; EC 7.1.2.2, 7.2.2.1]
* atpD (FNC98_16645): F0F1 ATP synthase subunit beta [K02112; EC 7.1.2.2, 7.2.2.1]
* atpH (FNC98_16660): F0F1 ATP synthase subunit delta [K02113]
* atpC (FNC98_16640): F0F1 ATP synthase subunit epsilon [K02114]
* atpG (FNC98_16650): F0F1 ATP synthase subunit gamma [K02115]
* FNC98_15340: cytochrome c oxidase assembly protein [K02258]
* FNC98_08225: cytochrome c oxidase subunit I [K02274; EC 7.1.1.9]
* ctaD (FNC98_15335): cytochrome c oxidase subunit I [K02274; EC 7.1.1.9]
* coxB (FNC98_08230): cytochrome c oxidase subunit II [K02275; EC 7.1.1.9]
* coxB (FNC98_15330): cytochrome c oxidase subunit II [K02275; EC 7.1.1.9]
* FNC98_08215: bb3-type cytochrome oxidase subunit IV [K02276; EC 7.1.1.9]
* FNC98_08220: cytochrome c oxidase subunit III [K02276; EC 7.1.1.9]
* FNC98_15345: cytochrome c oxidase subunit 3 [K02276; EC 7.1.1.9]
* FNC98_08210: cytochrome C oxidase subunit IV [K02277; EC 7.1.1.9]
* FNC98_02615: peptidoglycan glycosyltransferase FtsI [K03587; EC 3.4.16.4]
* FNC98_08110: glycosyl transferase family 51 [K04478; EC 2.4.99.28]
* mrcB (FNC98_01570): penicillin-binding protein 1B [K05365; EC 2.4.99.28, 3.4.16.4]
* FNC98_01060: penicillin-binding protein 1A [K05366; EC 2.4.99.28, 3.4.16.4]
* pbpC (FNC98_09945): penicillin-binding protein 1C [K05367; EC 2.4.99.28]
* mrdA (FNC98_05445): penicillin-binding protein 2 [K05515; EC 3.4.16.4]
* FNC98_05430: D-alanyl-D-alanine carboxypeptidase [K07258; EC 3.4.16.4]
* FNC98_01860: acyl-CoA desaturase [K22769; EC 1.14.19.-]
* FNC98_01855: iron-sulfur cluster-binding domain-containing protein [K22770]

## Modules complete in this genome
* Valine/isoleucine biosynthesis, pyruvate => valine / 2-oxobutanoate => isoleucine (M00019)
* Serine biosynthesis, glycerate-3P => serine (M00020)
* Cysteine biosynthesis, serine => cysteine (M00021)
* Shikimate pathway, phosphoenolpyruvate + erythrose-4P => chorismate (M00022)
* Tryptophan biosynthesis, chorismate => tryptophan (M00023)
* Riboflavin biosynthesis, plants and bacteria, GTP => riboflavin/FMN/FAD (M00125)
* Tetrahydrofolate biosynthesis, GTP => THF (M00126)
* C10-C20 isoprenoid biosynthesis, bacteria (M00364)
* Histidine biosynthesis, PRPP => histidine (M00026)
* Ornithine biosynthesis, glutamate => ornithine (M00028)
* De novo purine biosynthesis, PRPP + glutamine => IMP (M00048)
* Adenine ribonucleotide biosynthesis, IMP => ADP,ATP (M00049)
* Guanine ribonucleotide biosynthesis, IMP => GDP,GTP (M00050)
* Pyrimidine ribonucleotide biosynthesis, UMP => UDP/UTP,CDP/CTP (M00052)
* Cytochrome c oxidase, cbb3-type (M00156)
* Deoxyribonucleotide biosynthesis, ADP/GDP/CDP/UDP => dATP/dGTP/dCTP/dUTP (M00053)
* Leucine degradation, leucine => acetoacetate + acetyl-CoA (M00036)
* beta-Oxidation, acyl-CoA synthesis (M00086)
* CMP-KDO biosynthesis, ribulose-5P => CMP-KDO (M00063)
* Histidine degradation, histidine => N-formiminoglutamate => glutamate (M00045)
* NADH:quinone oxidoreductase, prokaryotes (M00144)
* Succinate dehydrogenase, prokaryotes (M00149)
* Citrate cycle, first carbon oxidation, oxaloacetate => 2-oxoglutarate (M00010)
* Citrate cycle, second carbon oxidation, 2-oxoglutarate => oxaloacetate (M00011)
* Glycolysis, core module involving three-carbon compounds (M00002)
* Gluconeogenesis, oxaloacetate => fructose-6P (M00003)
* Pentose phosphate pathway (Pentose phosphate cycle) (M00004)
* PRPP biosynthesis, ribose-5P => PRPP (M00005)
* Pentose phosphate pathway, oxidative phase, glucose-6P => ribulose-5P (M00006)
* Glycolysis (Embden-Meyerhof pathway), glucose => pyruvate (M00001)
* NAD biosynthesis, aspartate => quinolinate => NAD (M00115)
* Ubiquinone biosynthesis, prokaryotes, chorismate (+ polyprenyl-PP) => ubiquinol (M00117)
* Glutathione biosynthesis, glutamate => glutathione (M00118)
* Pentose phosphate pathway, non-oxidative phase, fructose-6P => ribose-5P (M00007)
* Entner-Doudoroff pathway, glucose-6P => glyceraldehyde-3P + pyruvate (M00008)
* Citrate cycle (TCA cycle, Krebs cycle) (M00009)
* Proline biosynthesis, glutamate => proline (M00015)
* Lysine biosynthesis, succinyl-DAP pathway, aspartate => lysine (M00016)
* Methionine biosynthesis, aspartate => homoserine => methionine (M00017)
* Threonine biosynthesis, aspartate => homoserine => threonine (M00018)
* Coenzyme A biosynthesis, pantothenate => CoA (M00120)
* Heme biosynthesis, plants and bacteria, glutamate => heme (M00121)
* Biotin biosynthesis, pimeloyl-ACP/CoA => biotin (M00123)
* Pyridoxal phosphate biosynthesis, erythrose-4P => pyridoxal-P (M00124)
* C5 isoprenoid biosynthesis, non-mevalonate pathway (M00096)
* Assimilatory sulfate reduction, sulfate => H2S (M00176)
* Cytochrome bc1 complex respiratory unit (M00151)
* Cytochrome c oxidase, prokaryotes (M00155)
* UDP-Glc biosynthesis, Glc => UDP-Glc (M00549)
* Glycine cleavage system (M00621)
* Galactose degradation, Leloir pathway, galactose => alpha-D-glucose-1P (M00632)
* UDP-Gal biosynthesis, Gal => UDP-Gal (M00554)
* Dissimilatory nitrate reduction, nitrate => ammonia (M00530)
* Isoleucine biosynthesis, threonine => 2-oxobutanoate => isoleucine (M00570)
* F-type ATPase, prokaryotes and chloroplasts (M00157)
* Phosphate acetyltransferase-acetate kinase pathway, acetyl-CoA => acetate (M00579)
* Leucine biosynthesis, 2-oxoisovalerate => 2-oxoisocaproate (M00432)
* Fatty acid biosynthesis, initiation (M00082)
* Fatty acid biosynthesis, elongation (M00083)
* CAM (Crassulacean acid metabolism), dark (M00168)
* Pyruvate oxidation, pyruvate => acetyl-CoA (M00307)
* beta-Oxidation (M00087)
* Phosphatidylethanolamine (PE) biosynthesis, PA => PS => PE (M00093)
* Arginine biosynthesis, ornithine => arginine (M00844)
* Siroheme biosynthesis, glutamyl-tRNA => siroheme (M00846)
* Glycogen degradation, glycogen => glucose-6P (M00855)
* dTDP-L-Rha biosynthesis, Glc-1P => dTDP-L-Rha (M00793)
* Glycogen biosynthesis, glucose-1P => glycogen/starch (M00854)
* Lipoic acid biosynthesis, plants and bacteria, octanoyl-ACP => dihydrolipoyl-E2/H (M00881)
* Molybdenum cofactor biosynthesis, GTP => molybdenum cofactor (M00880)
* Proline degradation, proline => glutamate (M00970)
* UDP-GlcNAc biosynthesis, prokaryotes, Fru-6P => UDP-GlcNAc (M00909)
* UDP-MurNAc biosynthesis, Fru-6P => UDP-MurNAc (M00995)
* UDP-GlcA/GalA biosynthesis, UDP-Glc => UDP-GlcA => UDP-GalA (M00999)
* Methylcitrate cycle (M00982)

## Related pathways
* Glycolysis / Gluconeogenesis; Citrate cycle (TCA cycle); Pentose phosphate pathway; Pentose and glucuronate interconversions; Fructose and mannose metabolism; Galactose metabolism; Ascorbate and aldarate metabolism; Fatty acid biosynthesis; Fatty acid degradation; Mycolic acid biosynthesis; Secondary bile acid biosynthesis; Ubiquinone and other terpenoid-quinone biosynthesis; Oxidative phosphorylation; Arginine biosynthesis; Purine metabolism; Pyrimidine metabolism; Alanine, aspartate and glutamate metabolism; Glycine, serine and threonine metabolism; Monobactam biosynthesis; Cysteine and methionine metabolism; Valine, leucine and isoleucine degradation; Valine, leucine and isoleucine biosynthesis; Lysine biosynthesis; Lysine degradation; Arginine and proline metabolism; Carbapenem biosynthesis; Histidine metabolism; Tyrosine metabolism; Phenylalanine metabolism; Chlorocyclohexane and chlorobenzene degradation; Benzoate degradation; Fluorobenzoate degradation; Tryptophan metabolism; Phenylalanine, tyrosine and tryptophan biosynthesis; Novobiocin biosynthesis; beta-Alanine metabolism; Taurine and hypotaurine metabolism; Selenocompound metabolism; Cyanoamino acid metabolism; D-Amino acid metabolism; Glutathione metabolism; Starch and sucrose metabolism; Other glycan degradation; Amino sugar and nucleotide sugar metabolism; Streptomycin biosynthesis; Polyketide sugar unit biosynthesis; Acarbose and validamycin biosynthesis; Lipopolysaccharide biosynthesis; O-Antigen nucleotide sugar biosynthesis; O-Antigen repeat unit biosynthesis; Exopolysaccharide biosynthesis; Peptidoglycan biosynthesis; Teichoic acid biosynthesis; Glycerolipid metabolism; Inositol phosphate metabolism; Glycerophospholipid metabolism; Ether lipid metabolism; Arachidonic acid metabolism; alpha-Linolenic acid metabolism; Sphingolipid metabolism; Pyruvate metabolism; Toluene degradation; Chloroalkane and chloroalkene degradation; Naphthalene degradation; Aminobenzoate degradation; Glyoxylate and dicarboxylate metabolism; Nitrotoluene degradation; Propanoate metabolism; Styrene degradation; Butanoate metabolism; C5-Branched dibasic acid metabolism; One carbon pool by folate; Methane metabolism; Carbon fixation by Calvin cycle; Other carbon fixation pathways; Thiamine metabolism; Riboflavin metabolism; Vitamin B6 metabolism; Nicotinate and nicotinamide metabolism; Pantothenate and CoA biosynthesis; Biotin metabolism; Lipoic acid metabolism; Folate biosynthesis; Porphyrin metabolism; Terpenoid backbone biosynthesis; Pinene, camphor and geraniol degradation; Nitrogen metabolism; Sulfur metabolism; Caprolactam degradation; Degradation of flavonoids; Biosynthesis of various plant secondary metabolites; Biosynthesis of unsaturated fatty acids
